Glycine, serine and threonine metabolism in Bacillus cereus (strain ZK / E33L)
Subsystem of Path2Models BMID000000141068, a genome-scale metabolic model of Bacillus cereus (strain ZK / E33L). It holds 30 reactions and 87 genes.
The model assigns no subsystems; reactions are grouped by the KEGG pathway of their KEGG reaction, so a group may be only a fragment of its pathway. Arrows are two-way because the pipeline did not curate directions.

1. ATP:L-aspartate 4-phosphotransferase, EC 2.7.2.4
   ATP + L-aspartate(1-) ⇌ 4-phosphonato-L-aspartic acid(2-) + ADP  (intracellular)
   Genes: BCZK1623 or BCZK3559 or MetaCyc_GHG7_1699_MONOMER or MetaCyc_GHG7_3622_MONOMER

2. L-Aspartate-4-semialdehyde:NADP+ oxidoreductase (phosphorylating), EC 1.2.1.11
   H(+) + 4-phosphonato-L-aspartic acid(2-) + NADPH ⇌ L-aspartate 4-semialdehyde + NADP(+) + phosphate  (intracellular)
   Genes: BCZK2185 or BCZK3560 or MetaCyc_GHG7_2257_MONOMER or MetaCyc_GHG7_3623_MONOMER

3. L-Homoserine:NAD+ oxidoreductase, EC 1.1.1.3
   H(+) + NADH(2-) + L-aspartate 4-semialdehyde ⇌ L-homoserine zwitterion + NAD(+)  (intracellular)
   Genes: BCZK1782 or BCZK2354 or BCZK5102

4. ATP:L-homoserine O-phosphotransferase, EC 2.7.1.39
   H(+) + O-phosphonato-L-homoserine(2-) + ADP ⇌ ATP + L-homoserine zwitterion  (intracellular)
   Genes: BCZK1784 or MetaCyc_GHG7_4414_MONOMER or MetaCyc_GHG7_1860_MONOMER

5. L-homoserine:NADP+ oxidoreductase, EC 1.1.1.3
   H(+) + L-aspartate 4-semialdehyde + NADPH ⇌ L-homoserine zwitterion + NADP(+)  (intracellular)
   Genes: BCZK1782 or BCZK2354 or BCZK5102 or MetaCyc_GHG7_1858_MONOMER or MetaCyc_GHG7_2424_MONOMER or MetaCyc_GHG7_5180_MONOMER

6. 3-Phospho-D-glycerate:NAD+ 2-oxidoreductase, EC 1.1.1.95
   H(+) + NADH(2-) + 3-phospho-hydroxypyruvate ⇌ 3-phospho-D-glycerate + NAD(+)  (intracellular)
   Genes: BCZK1299 or BCZK2968 or MetaCyc_GHG7_1380_MONOMER or MetaCyc_GHG7_3036_MONOMER

7. 2-Phospho-D-glycerate 2,3-phosphomutase, EC 5.4.2.1, 5.4.2.4
   3-phospho-D-glycerate ⇌ 2-phospho-D-glycerate  (intracellular)
   Genes: BCZK1571 or BCZK1849 or BCZK1881 or BCZK2234 or BCZK3203 or BCZK3503 or BCZK4696 or BCZK4825 or MetaCyc_GHG7_3270_MONOMER or MetaCyc_GHG7_3756_MONOMER or MetaCyc_GHG7_4159_MONOMER or MetaCyc_GHG7_1647_MONOMER or MetaCyc_GHG7_1925_MONOMER or MetaCyc_GHG7_1955_MONOMER or MetaCyc_GHG7_2306_MONOMER or MetaCyc_GHG7_3566_MONOMER or MetaCyc_GHG7_4777_MONOMER or MetaCyc_GHG7_4905_MONOMER

8. ATP:(R)-glycerate 3-phosphotransferase, EC 2.7.1.31
   H(+) + 3-phospho-D-glycerate + ADP ⇌ D-glycerate + ATP  (intracellular)
   Genes: BCZK0146 or MetaCyc_GHG7_170_MONOMER

9. dihydrolipoylprotein:NAD+ oxidoreductase, EC 1.8.1.4
   H(+) + NADH(2-) + lipoylprotein ⇌ dihydrolipoylprotein + NAD(+)  (intracellular)
   Genes: BCZK2502 or BCZK3728 or BCZK3915

10. S-aminomethyldihydrolipoylprotein:(6S)-tetrahydrofolate aminomethyltransferase (ammonia-forming), EC 2.1.2.10
   NH4(+) + dihydrolipoylprotein + (6R)-5,10-methylenetetrahydrofolate ⇌ (6S)-5,6,7,8-tetrahydrofolate + S(8)-aminomethyldihydrolipoylprotein  (intracellular)
   Genes: BCZK3981 or BCZK5015

11. glycine:lipoylprotein oxidoreductase (decarboxylating and acceptor-aminomethylating), EC 1.4.4.2
   CO(2) + S(8)-aminomethyldihydrolipoylprotein ⇌ glycine + lipoylprotein  (intracellular)
   Genes: BCZK3979 or BCZK3980

12. sarcosine:oxygen oxidoreductase (demethylating), EC 1.5.3.1
   H2O + sarcosine + dioxygen ⇌ hydrogen peroxide + glycine + formaldehyde  (intracellular)
   Genes: BCZK2560 or BCZK2563 or BCZK2564 or MetaCyc_GHG7_2630_MONOMER or MetaCyc_GHG7_2633_MONOMER or MetaCyc_GHG7_2634_MONOMER

13. sarcosine:electron-transfer flavoprotein oxidoreductase (demethylating), EC 1.5.8.3
   H2O + Electron-transferring flavoprotein + sarcosine ⇌ a reduced electron-transfer flavoprotein + glycine + formaldehyde  (intracellular)
   Genes: BCZK2560 or BCZK2563 or BCZK2564

14. 5,10-Methylenetetrahydrofolate:glycine hydroxymethyltransferase, EC 2.1.2.1
   (6R)-5,10-methylenetetrahydrofolate + H2O + glycine ⇌ L-serine + (6S)-5,6,7,8-tetrahydrofolate  (intracellular)
   Genes: BCZK5015 or BCZK3981 or MetaCyc_GHG7_5094_MONOMER

15. L-serine ammonia-lyase, EC 4.2.1.13, 4.3.1.15, 4.3.1.17, 4.3.1.19
   NH4(+) + pyruvate ⇌ L-serine  (intracellular)
   Genes: BCZK3892 or BCZK3893 or BCZK1670 or BCZK2218 or MetaCyc_GHG7_3953_MONOMER or MetaCyc_GHG7_3954_MONOMER

16. CDP-diacylglycerol:L-serine 3-phosphatidyltransferase, EC 2.7.8.8
   H(+) + CMP + 3-sn-phosphatidyl-L-serine ⇌ a CDP-diacylglycerol + L-serine  (intracellular)
   Genes: BCZK0862 or BCZK1300 or MetaCyc_GHG7_947_MONOMER or MetaCyc_GHG7_1381_MONOMER

17. L-serine hydro-lyase [adding 1-C-(indol-3-yl)glycerol 3-phosphate; L-tryptophan and glyceraldehyde-3-phosphate-forming], EC 4.2.1.20
   H2O + D-glyceraldehyde 3-phosphate + L-tryptophan zwitterion ⇌ L-serine + (1S,2R)-1-C-(indol-3-yl)glycerol 3-phosphate(2-)  (intracellular)
   Genes: BCZK1135 or BCZK1136 or MetaCyc_GHG7_1216_MONOMER or MetaCyc_GHG7_1217_MONOMER

18. L-Serine:glyoxylate aminotransferase, EC 2.6.1.45
   L-serine + glyoxylate ⇌ glycine + 3-hydroxypyruvate  (intracellular)
   Genes: BCZK5015

19. Acetyl-CoA:glycine C-acetyltransferase, EC 2.3.1.29, 2.3.1.37
   H(+) + CoA + L-2-amino-3-oxobutanoate ⇌ acetyl-CoA(4-) + glycine  (intracellular)
   Genes: BCZK0530 or MetaCyc_GHG7_594_MONOMER

20. glycine:oxygen oxidoreductase (deaminating), EC 1.4.3.19, 1.4.3.3
   H2O + glycine + dioxygen ⇌ NH4(+) + hydrogen peroxide + glyoxylate  (intracellular)
   Genes: MetaCyc_GHG7_726_MONOMER

21. L-threonine ammonia-lyase (2-oxobutanoate-forming), EC 4.3.1.19
   NH4(+) + 2-oxobutanoate ⇌ L-threonine zwitterion  (intracellular)
   Genes: BCZK1670 or BCZK2218 or MetaCyc_GHG7_1746_MONOMER or MetaCyc_GHG7_2290_MONOMER

22. O-phospho-L-homoserine phosphate-lyase (adding water;L-threonine-forming), EC 4.2.3.1, 4.2.99.2
   O-phosphonato-L-homoserine(2-) + H2O ⇌ L-threonine zwitterion + phosphate  (intracellular)
   Genes: BCZK1783 or MetaCyc_GHG7_1859_MONOMER

23. L-threonine:NAD+ oxidoreductase, EC 1.1.1.103
   2 H(+) + NADH(2-) + L-2-amino-3-oxobutanoate ⇌ L-threonine zwitterion + NAD(+)  (intracellular)

24. D-serine ammonia-lyase, EC 4.3.1.18
   NH4(+) + pyruvate ⇌ D-serine zwitterion  (intracellular)
   Genes: BCZK1600 or MetaCyc_GHG7_1676_MONOMER

25. aminoacetone:oxygen oxidoreductase(deaminating), EC 1.4.3.21, 1.4.3.4
   NH4(+) + hydrogen peroxide + methylglyoxal ⇌ ammonioacetone + H2O + dioxygen  (intracellular)
   Genes: BCZK1742 or BCZK1830

26. L-cystathionine cysteine-lyase (deaminating; 2-oxobutanoate-forming), EC 4.4.1.1
   H2O + L-cystathionine dizwitterion ⇌ NH4(+) + 2-oxobutanoate + L-cysteine zwitterion  (intracellular)
   Genes: MetaCyc_GHG7_4454_MONOMER

27. L-Serine:pyruvate aminotransferase, EC 2.6.1.51
   pyruvate + L-serine ⇌ L-alanine zwitterion + 3-hydroxypyruvate  (intracellular)
   Genes: MetaCyc_GHG7_2289_MONOMER

28. O-phospho-L-serine phosphohydrolase, EC 3.1.3.2, 3.1.3.26, 3.1.3.3, 3.1.3.8
   H2O + O-phospho-L-serine ⇌ L-serine + phosphate  (intracellular)

29. 3-Phosphoserine:2-oxoglutarate aminotransferase, EC 2.6.1.52
   2-oxoglutarate + O-phospho-L-serine ⇌ 3-phospho-hydroxypyruvate + L-glutamate  (intracellular)
   Genes: BCZK2969 or MetaCyc_GHG7_3037_MONOMER

30. Trimethylaminoacetate:L-homosysteine S-methyltransferase, EC 2.1.1.5
   homocysteine zwitterion + betaine ⇌ N,N-dimethylglycine zwitterion + L-methionine zwitterion  (intracellular)
   Genes: BCZK3760 or BCZK4005 or BCZK4006

Genes: BCZK1571, BCZK1849, BCZK1881, BCZK2234, BCZK3203, BCZK3503, BCZK4696, BCZK4825, MetaCyc_GHG7_3270_MONOMER, MetaCyc_GHG7_3756_MONOMER, MetaCyc_GHG7_4159_MONOMER, MetaCyc_GHG7_1647_MONOMER, MetaCyc_GHG7_1925_MONOMER, MetaCyc_GHG7_1955_MONOMER, MetaCyc_GHG7_2306_MONOMER, MetaCyc_GHG7_3566_MONOMER, MetaCyc_GHG7_4777_MONOMER, MetaCyc_GHG7_4905_MONOMER, BCZK0146, MetaCyc_GHG7_170_MONOMER, BCZK1299, BCZK2968, MetaCyc_GHG7_1380_MONOMER, MetaCyc_GHG7_3036_MONOMER, BCZK1623, BCZK3559, MetaCyc_GHG7_1699_MONOMER, MetaCyc_GHG7_3622_MONOMER, BCZK2969, MetaCyc_GHG7_3037_MONOMER, BCZK2560, BCZK2563, BCZK2564, MetaCyc_GHG7_2630_MONOMER, MetaCyc_GHG7_2633_MONOMER, MetaCyc_GHG7_2634_MONOMER, BCZK5015, BCZK3981, MetaCyc_GHG7_5094_MONOMER, BCZK1670, BCZK2218, MetaCyc_GHG7_1746_MONOMER, MetaCyc_GHG7_2290_MONOMER, BCZK1783, MetaCyc_GHG7_1859_MONOMER, BCZK0530, MetaCyc_GHG7_594_MONOMER, BCZK2185, BCZK3560, MetaCyc_GHG7_2257_MONOMER, MetaCyc_GHG7_3623_MONOMER, BCZK3892, BCZK3893, MetaCyc_GHG7_3953_MONOMER, MetaCyc_GHG7_3954_MONOMER, BCZK1784, MetaCyc_GHG7_4414_MONOMER, MetaCyc_GHG7_1860_MONOMER, BCZK3979, BCZK3980, BCZK1782, BCZK2354, BCZK5102, MetaCyc_GHG7_1858_MONOMER, MetaCyc_GHG7_2424_MONOMER, MetaCyc_GHG7_5180_MONOMER, BCZK1600, MetaCyc_GHG7_1676_MONOMER, BCZK1742, BCZK1830, BCZK2502, BCZK3728, BCZK3915, BCZK0862, BCZK1300, MetaCyc_GHG7_947_MONOMER, MetaCyc_GHG7_1381_MONOMER, BCZK1135, BCZK1136, MetaCyc_GHG7_1216_MONOMER, MetaCyc_GHG7_1217_MONOMER, BCZK3760, BCZK4005, BCZK4006, MetaCyc_GHG7_2289_MONOMER, MetaCyc_GHG7_4454_MONOMER, MetaCyc_GHG7_726_MONOMER